One subsystem of AGORA2 Butyricimonas virosa ERR2221144, a genome-scale metabolic model of Butyricimonas virosa ERR2221144, version 2.01: 13 reactions and 7 genes.

- 2 isobutyryl-CoA(4-) + O2 -> 2 2-Methylprop-2-enoyl-CoA + 2 H2O in the cytosol. acyl-CoA dehydrogenase (Isobutiryl-CoA) (EC 1.3.8.1), encoded by ERR2221144.contigs.RAST.CDS.3380.
- 2-Oxoglutarate + L-isoleucine <-> 3-methyl-2-oxopentanoate + L-glutamate in the cytosol. Isoleucine Transaminase (EC 2.6.1.42), encoded by ERR2221144.contigs.RAST.CDS.1789.
- 3-methyl-2-oxopentanoate + CoA + NAD+ -> 2-methylbutanoyl-CoA(4-) + CO2 + NADH in the cytosol. 2-oxoisovalerate dehydrogenase (acylating; 3-methyl-2-oxopentanoate) (EC 1.2.1.25), no gene assigned.
- 2 2-methylbutanoyl-CoA(4-) + O2 -> 2 2-methylcrotonoyl-CoA(4-) + 2 H2O in the cytosol. (S)-2-methylbutanoyl-CoA:oxygen 2,3-oxidoreductase (EC 1.3.8.1), encoded by ERR2221144.contigs.RAST.CDS.3380.
- 2-Oxoglutarate + L-leucine <-> 4-methyl-2-oxopentanoate + L-glutamate in the cytosol. Leucine Transaminase (EC 2.6.1.42, 2.6.1.6, 2.6.1.67), encoded by ERR2221144.contigs.RAST.CDS.1789.
- 4-methyl-2-oxopentanoate + CoA + NAD+ <-> CO2 + Isovaleryl-CoA + NADH in the cytosol. 2-oxoisovalerate dehydrogenase (acylating; 4-methyl-2-oxopentaoate) (EC 1.2.1.25), no gene assigned.
- 2-Oxoglutarate + L-valine <-> 3-methyl-2-oxobutanoate + L-glutamate in the cytosol. Valine Transaminase (EC 2.6.1.42, 2.6.1.6), encoded by ERR2221144.contigs.RAST.CDS.1789.
- 3-Carboxy-2-hydroxy-4-methylpentanoate <-> 2-Isopropylmaleate + H2O in the cytosol. 3-isopropylmalate dehydratase (EC 4.2.1.33), encoded by ERR2221144.contigs.RAST.CDS.2751 or (ERR2221144.contigs.RAST.CDS.2751 and unknown gene).
- 2-Isopropylmaleate + H2O <-> 3-Carboxy-3-hydroxy-4-methylpentanoate in the cytosol. 2-isopropylmalate hydratase (EC 4.2.1.33), encoded by ERR2221144.contigs.RAST.CDS.2751 or (ERR2221144.contigs.RAST.CDS.2751 and unknown gene).
- 2-methylacetoacetyl-CoA(4-) + CoA -> Acetyl-CoA + Propanoyl-CoA in the cytosol. 2-Methylacetyl-CoA thiolase (EC 2.3.1.16), encoded by ERR2221144.contigs.RAST.CDS.3379.
- H+ + (S)-methylmalonyl-CoA(5-) -> CO2 + Propanoyl-CoA in the cytosol. Methylmalonyl Coenzyme A Decarboxylase (EC 4.1.1.9), encoded by ERR2221144.contigs.RAST.CDS.2324.
- Acetoacetate + Succinyl-CoA -> Acetoacetyl-CoA + Succinate in the cytosol. 3-oxoacid CoA-transferase (Succinyl-CoA: acetoacetate) (EC 2.8.3.5), encoded by ERR2221144.contigs.RAST.CDS.3378 and ERR2221144.contigs.RAST.CDS.3368.
- 4 H2O + 5 L-valine -> CO2 + H+ + 6 Isobutyrate, 2-Methylpropanoate + 5 Ammonium in the cytosol. Valine oxidation by gut bacteria, no gene assigned.

Genes: ERR2221144.contigs.RAST.CDS.3380, ERR2221144.contigs.RAST.CDS.1789, ERR2221144.contigs.RAST.CDS.2751, ERR2221144.contigs.RAST.CDS.3379, ERR2221144.contigs.RAST.CDS.2324, ERR2221144.contigs.RAST.CDS.3378, ERR2221144.contigs.RAST.CDS.3368

Subsystem: Valine, leucine, and isoleucine metabolism